A KEGG organism pathway
Organism: Pectobacterium parmentieri SCC3193 (Prokaryotes > Bacteria > Enterobacteria > Pectobacterium)
Projected from a reference pathway through KEGG orthologs, so not all of it need apply to this organism.

Reaction sequence 1:
Step 1: L-Glutamate => N-Acetyl-L-glutamate. Acetyl-CoA + L-Glutamate <=> CoA + N-Acetyl-L-glutamate (R00259, EC 2.3.1.1). Catalysed by amino-acid N-acetyltransferase: W5S_3387.
Step 2: N-Acetyl-L-glutamate => N-Acetyl-L-glutamate 5-phosphate. ATP + N-Acetyl-L-glutamate <=> ADP + N-Acetyl-L-glutamate 5-phosphate (R02649, EC 2.7.2.8). Catalysed by acetylglutamate kinase: W5S_4419.
Step 3: N-Acetyl-L-glutamate 5-phosphate => N-Acetyl-L-glutamate 5-semialdehyde. N-Acetyl-L-glutamate 5-semialdehyde + Orthophosphate + NADP+ <=> N-Acetyl-L-glutamate 5-phosphate + NADPH + H+ (R03443, EC 1.2.1.38). Catalysed by N-acetyl-gamma-glutamyl-phosphate reductase: W5S_4420.
Step 4: N-Acetyl-L-glutamate 5-semialdehyde => N-Acetylornithine. N-Acetylornithine + 2-Oxoglutarate <=> N-Acetyl-L-glutamate 5-semialdehyde + L-Glutamate (R02283, EC 2.6.1.11). Catalysed by acetylornithine/N-succinyldiaminopimelate aminotransferase: W5S_4190.
Step 5: N-Acetylornithine => L-Ornithine. N-Acetylornithine + H2O <=> Acetate + L-Ornithine (R00669, EC 3.5.1.16). Catalysed by acetylornithine deacetylase: W5S_4421.

Reaction sequence 2:
Step 1: Carbamoyl phosphate + L-Ornithine => L-Citrulline. Carbamoyl phosphate + L-Ornithine <=> Orthophosphate + L-Citrulline (R01398, EC 2.1.3.3). Catalysed by ornithine carbamoyltransferase: W5S_0437.
Step 2: L-Citrulline + L-Aspartate => N-(L-Arginino)succinate. ATP + L-Citrulline + L-Aspartate <=> AMP + Diphosphate + N-(L-Arginino)succinate (R01954, EC 6.3.4.5). Catalysed by argininosuccinate synthase: W5S_4608.
Step 3: N-(L-Arginino)succinate => L-Arginine + Fumarate. N-(L-Arginino)succinate <=> Fumarate + L-Arginine (R01086, EC 4.3.2.1). Catalysed by argininosuccinate lyase: W5S_4418.

Reaction sequence 3 (genes listed for only part of it):
Step 1: Ammonia => L-Glutamine. ATP + L-Glutamate + Ammonia <=> ADP + Orthophosphate + L-Glutamine (R00253, EC 6.3.1.2). Catalysed by glutamine synthetase: W5S_4685.
Step 2: L-Glutamine => Carbamoyl phosphate. 2 ATP + L-Glutamine + HCO3- + H2O <=> 2 ADP + Orthophosphate + L-Glutamate + Carbamoyl phosphate (R00575, EC 6.3.5.5). Catalysed by carbamoyl-phosphate synthase large subunit: W5S_3989; carbamoyl-phosphate synthase small subunit: W5S_3990.
Step 3: Carbamoyl phosphate => L-Citrulline. Reaction R01398 (W5S_0437), as in step 1 of reaction sequence 2.
Step 4: L-Citrulline => N-(L-Arginino)succinate. Reaction R01954 (W5S_4608), as in step 2 of reaction sequence 2.
Step 5: N-(L-Arginino)succinate => L-Arginine. Reaction R01086 (W5S_4418), as in step 3 of reaction sequence 2.
Step 6: L-Arginine => CO2 + Ammonia. Reaction R13308. No gene is listed for this step.

Further reactions:
N-Acetyl-L-citrulline => L-Citrulline. N-Acetyl-L-citrulline + H2O <=> Acetate + L-Citrulline (R09107, EC 3.5.1.16). Catalysed by acetylornithine deacetylase: W5S_4421.
L-Glutamate <=> Ammonia. L-Glutamate + NADP+ + H2O <=> 2-Oxoglutarate + Ammonia + NADPH + H+ (R00248, EC 1.4.1.4). Catalysed by glutamate dehydrogenase (NADP+): W5S_4662.
L-Glutamine => Ammonia. L-Glutamine + H2O <=> L-Glutamate + Ammonia (R00256, EC 6.3.5.5). Catalysed by carbamoyl-phosphate synthase large subunit: W5S_3989; carbamoyl-phosphate synthase small subunit: W5S_3990.
Urea <=> Urea-1-carboxylate. ATP + Urea + HCO3- <=> ADP + Orthophosphate + Urea-1-carboxylate (R00774, EC 6.3.4.6). Catalysed by urea/guanidine carboxylase: W5S_2476, W5S_2659.
Urea-1-carboxylate => CO2. Urea-1-carboxylate + H2O <=> 2 CO2 + 2 Ammonia (R00005, EC 3.5.1.54). Catalysed by allophanate hydrolase: W5S_2477.
2-Oxoglutarate => L-Glutamate. L-Alanine + 2-Oxoglutarate <=> Pyruvate + L-Glutamate (R00258, EC 2.6.1.2). Catalysed by alanine-synthesizing transaminase: W5S_1375.
2-Oxoglutarate => L-Glutamate. L-Aspartate + 2-Oxoglutarate <=> Oxaloacetate + L-Glutamate (R00355, EC 2.6.1.1). Catalysed by aspartate aminotransferase: W5S_2002.

Name of this pathway: Arginine biosynthesis - Pectobacterium parmentieri SCC3193
KEGG pathway pec00220
Class: Metabolism > Amino acid metabolism

Modules complete in this genome:
Ornithine biosynthesis, glutamate => ornithine (M00028)
Arginine biosynthesis, ornithine => arginine (M00844)
